One subsystem of Path2Models BMID000000140921, a genome-scale metabolic model of Pediococcus claussenii (strain ATCC BAA-344 / DSM 14800 / JCM 18046 / KCTC 3811 / P06): 15 reactions and 8 genes.
The model assigns no subsystems; reactions are grouped by the KEGG pathway of their KEGG reaction, so a group may be only a fragment of its pathway. Arrows are two-way because the pipeline did not curate directions.

1. ATP:carbamate phosphotransferase, EC 2.7.2.2
   2 H(+) + carbamoyl phosphate(2-) + ADP ⇌ CO(2) + NH4(+) + ATP  (intracellular)
   Genes: PECL_1705
   KEGG R00150

2. Carbon-dioxide:ammonia ligase (ADP-forming,carbamate-phosphorylating), EC 6.3.4.16
   3 H(+) + carbamoyl phosphate(2-) + 2 ADP + phosphate ⇌ CO(2) + NH4(+) + H2O + 2 ATP  (intracellular)
   Genes: PECL_1705
   KEGG R00149

3. L-Glutamate:ammonia ligase (ADP-forming), EC 6.3.1.2
   H(+) + L-glutamine zwitterion + ADP + phosphate ⇌ NH4(+) + ATP + L-glutamate  (intracellular)
   Genes: PECL_1092
   KEGG R00253

4. ATP:L-glutamate 5-phosphotransferase, EC 2.7.2.11
   ATP + L-glutamate ⇌ L-gamma-glutamyl phosphate(2-) + ADP  (intracellular)
   Genes: PECL_1466
   KEGG R00239

5. L-glutamate-5-semialdehyde:NADP+ 5-oxidoreductase (phosphorylating), EC 1.2.1.41
   H(+) + L-gamma-glutamyl phosphate(2-) + NADPH ⇌ L-glutamic 5-semialdehyde zwitterion + NADP(+) + phosphate  (intracellular)
   Genes: PECL_1465
   KEGG R03313

6. L-Proline:NADP+ 5-oxidoreductase, EC 1.5.1.2
   2 H(+) + (S)-1-pyrroline-5-carboxylate + NADPH ⇌ L-proline + NADP(+)  (intracellular)
   Genes: PECL_309
   KEGG R01251

7. trans-4-Hydroxy-L-proline:NADP+ 5-oxidoreductase, EC 1.5.1.12, 1.5.1.2
   H(+) + H(+) + NADPH + 1-pyrroline-3-hydroxy-5-carboxylate ⇌ NADP(+) + trans-4-hydroxy-L-proline zwitterion  (intracellular)
   Genes: PECL_309
   KEGG R03293

8. trans-4-Hydroxy-L-proline:NAD+ 5-oxidoreductase, EC 1.5.1.12, 1.5.1.2
   H(+) + H(+) + NADH(2-) + 1-pyrroline-3-hydroxy-5-carboxylate ⇌ NAD(+) + trans-4-hydroxy-L-proline zwitterion  (intracellular)
   Genes: PECL_309
   KEGG R03291

9. trans-4-Hydroxy-L-proline:(acceptor) oxidoreductase, EC 1.5.-.-, 1.5.1.12, 1.5.99.8
   H(+) + FADH2 + 1-pyrroline-3-hydroxy-5-carboxylate ⇌ trans-4-hydroxy-L-proline zwitterion + FAD  (intracellular)
   Genes: PECL_309
   KEGG R03295

10. L-Proline:NAD+ 5-oxidoreductase, EC 1.5.1.2, 1.5.99.8
   H(+) + H(+) + NADH(2-) + (S)-1-pyrroline-5-carboxylate ⇌ L-proline + NAD(+)  (intracellular)
   Genes: PECL_309
   KEGG R01248

11. R00135, EC 3.4.11.5
   H2O + a peptide ⇌ L-proline + a peptide  (intracellular)
   Genes: PECL_1459
   KEGG R00135

12. L-proline:(acceptor) oxidoreductase, EC 1.5.99.8
   H(+) + AH2 + (S)-1-pyrroline-5-carboxylate ⇌ L-proline + an oxidized electron acceptor  (intracellular)
   Genes: PECL_309
   KEGG R01253

13. L-Glutamine amidohydrolase, EC 1.4.1.13, 1.4.7.1, 3.5.1.2, 3.5.1.38, 4.3.3.6, 6.3.5.4, 6.3.5.5
   H2O + L-glutamine zwitterion ⇌ NH4(+) + L-glutamate  (intracellular)
   Genes: PECL_1092
   KEGG R00256

14. Agmatine iminohydrolase, EC 3.5.3.12
   H2O + agmatinium(2+) ⇌ N-carbamoylputrescinium(1+) + NH4(+)  (intracellular)
   Genes: PECL_1706
   KEGG R01416

15. Creatinine iminohydrolase, EC 3.5.4.1, 3.5.4.21
   H(+) + creatinine + H2O ⇌ NH4(+) + N-methylhydantoin  (intracellular)
   Genes: PECL_67
   KEGG R02922

Genes: PECL_1705, PECL_1092, PECL_309, PECL_1459, PECL_1706, PECL_1466, PECL_1465, PECL_67

Subsystem: Arginine and proline metabolism